Tyrosine metabolism in Streptococcus pyogenes MGAS10394
Subsystem of 286636.3 (emmamglass/PATHGENN), a genome-scale metabolic model of Streptococcus pyogenes MGAS10394. It holds 5 reactions and 4 genes.
The model file names no subsystems; reactions are grouped by the subsystem or pathway that their identifiers have in BiGG, VMH, KEGG or MetaCyc, so a group may be only a fragment of its pathway.
Gene identifiers with a prefix, such as std:SPPN_10495, appear to be sequence matches in KEGG and can belong to other species.

reaction | equation | compartment | EC | gene rule | PMID
rxn38318_c: 3,4-Dihydroxyphenylglycolaldehyde Reductase | 3,4-Dihydroxymandelaldehyde + NADH + H+ <-> 3,4-Dihydroxyphenylethyleneglycol + NAD | cytosol | 1.1.1.1 | std:SPPN_10495 or spa:M6_Spy0832 or spa:M6_Spy0090 or spa:M6_Spy0088 | -
rxn00033_c: 4-Hydroxyphenylpyruvate:oxygen oxidoreductase (decarboxylating) | 2 p-hydroxyphenylpyruvate + O2 -> 2 4-Hydroxyphenylacetate + 2 CO2 | cytosol | 1.2.3.13 | - | -
rxn01825_c: Homogentisate:oxygen 1,2-oxidoreductase (decyclizing) | O2 + Homogentisate -> 4-Maleylacetoacetate + H+ | cytosol | 1.13.11.5 | - | -
rxn02276_c: 4-Maleylacetoacetate cis-trans-isomerase | 4-Maleylacetoacetate <-> Fumarylacetoacetate | cytosol | 5.2.1.2 | - | -
rxn00993_c: 4-Fumarylacetoacetate Fumarylhydrolase | Fumarylacetoacetate + H2O -> H+ + Fumarate + Acetoacetate | cytosol | 3.7.1.2 | - | -